Isobutyryl-CoA to Propionyl-CoA Module|Isoleucine degradation|Branched chain amino acid degradation regulons in an organism or community that the file does not name
Subsystem of TBhypometabat3180Balanced (celawson87/reverseEcology), a genome-scale metabolic model of an organism or community that the file does not name. It holds 8 reactions and 3 genes.

1. Lauroyl-CoA:acetyl-CoA C-acyltransferase, EC 2.3.1.16
   Acetyl-CoA + Lauroyl-CoA <=> CoA + 3-Oxotetradecanoyl-CoA  (cytoplasm)
   Genes: kb|g.234898.CDS.874 or kb|g.234898.CDS.411 or kb|g.234898.CDS.894

2. Hexanoyl-CoA:acetyl-CoA C-acyltransferase, EC 2.3.1.16
   Acetyl-CoA + Hexanoyl-CoA <=> CoA + 3-Oxooctanoyl-CoA  (cytoplasm)
   Genes: kb|g.234898.CDS.874 or kb|g.234898.CDS.411 or kb|g.234898.CDS.894

3. Propanoyl-CoA:acetyl-CoA C-acyltransferase, EC 2.3.1.16
   Acetyl-CoA + Propionyl-CoA <=> CoA + 2-Methylacetoacetyl-CoA  (cytoplasm)
   Genes: kb|g.234898.CDS.874 or kb|g.234898.CDS.411 or kb|g.234898.CDS.894

4. myristoyl-CoA:acetylCoA C-myristoyltransferase, EC 2.3.1.16, 2.3.1.155
   Acetyl-CoA + Myristoyl-CoA <=> CoA + 3-Oxopalmitoyl-CoA  (cytoplasm)
   Genes: kb|g.234898.CDS.874 or kb|g.234898.CDS.411 or kb|g.234898.CDS.894

5. Acetyl-CoA:acetyl-CoA C-acetyltransferase, EC 2.3.1.9, 2.3.1.16
   Acetyl-CoA + Butyryl-CoA <=> CoA + 3-Oxohexanoyl-CoA  (cytoplasm)
   Genes: (kb|g.234898.CDS.874 or kb|g.234898.CDS.411 or kb|g.234898.CDS.894) or (kb|g.234898.CDS.874 or kb|g.234898.CDS.411 or kb|g.234898.CDS.894)

6. Decanoyl-CoA:acetyl-CoA C-acyltransferase, EC 2.3.1.16
   Acetyl-CoA + Decanoyl-CoA <=> CoA + 3-Oxododecanoyl-CoA  (cytoplasm)
   Genes: kb|g.234898.CDS.874 or kb|g.234898.CDS.411 or kb|g.234898.CDS.894

7. Acetyl-CoA:acetyl-CoA C-acetyltransferase, EC 2.3.1.16, 2.3.1.9
   2 Acetyl-CoA <=> CoA + Acetoacetyl-CoA  (cytoplasm)
   Genes: (kb|g.234898.CDS.874 or kb|g.234898.CDS.411 or kb|g.234898.CDS.894) or (kb|g.234898.CDS.874 or kb|g.234898.CDS.411 or kb|g.234898.CDS.894)

8. Octanoyl-CoA:acetyl-CoA C-acyltransferase, EC 2.3.1.16
   Acetyl-CoA + Octanoyl-CoA <=> CoA + 3-Oxodecanoyl-CoA  (cytoplasm)
   Genes: kb|g.234898.CDS.874 or kb|g.234898.CDS.411 or kb|g.234898.CDS.894